676.375 (emmamglass/ProbioticsAndWomensHealth): Sphingolipid metabolism
Organism: Vibrio fluvialis
5 reactions and 9 genes.
The model file names no subsystems; reactions are grouped by the subsystem or pathway that their identifiers have in BiGG, VMH, KEGG or MetaCyc, so a group may be only a fragment of its pathway.
Identifiers like vfl:AL536_13010 are KEGG genes, often of other species, which seem to stand in for this genome's matching genes.

reaction | equation | compartment | EC | gene rule | PMID
R06099 | LacCer + H2O <=> alpha-D-Galactose + Glucocerebroside | cytosol | 3.2.1.23 | vfl:AL536_13010 or kpnk:BN49_2708 or lrs:PX52LOC_03356 | -
D-Glucosyl-N-acylsphingosine glucohydrolase | H2O + Glucocerebroside <=> Ceramide + ALPHA-D-GLUCOSE | cytosol | 3.2.1.45 | vfl:AL536_04035 | -
Sulfatide sulfohydrolase | Sulfatide + H2O <=> Cerebroside + Sulfate + H+ | cytosol | 3.1.6.1, 3.1.6.8 | saci:Sinac_5410 or vir:X953_15095 or pcay:FRD00_07775 | -
Acylneuraminyl hydrolase | 5-acetamido-3,5-dideoxy-D-glycero-beta-D-galacto-non-2-ulopyranosonate + Cerebroside <=> GM4 + H2O | cytosol | 3.2.1.18 | grw:FTO74_06220 | -
Digalactosylceramide galactohydrolase | Digalactosylceramide + H2O <=> beta D-Galactose + Cerebroside | cytosol | 3.2.1.22 | vfl:AL536_12260 | -

Genes: vfl:AL536_13010, kpnk:BN49_2708, lrs:PX52LOC_03356, saci:Sinac_5410, vir:X953_15095, pcay:FRD00_07775, vfl:AL536_04035, grw:FTO74_06220, vfl:AL536_12260